# De Novo Triacylglycerol Biosynthesis TG(20:0/i-13:0/15:0) (SMP0034103, PW035005)

Organism: Homo sapiens
Category: Metabolite Pathway / Metabolic

## Summary
A triglyceride (TG, triacylglycerol, TAG, or triacylglyceride) is an ester derived from glycerol and three fatty acids. Triglycerides are the main constituents of body fat in humans and other animals, as well as vegetable fat. They are also present in the blood to enable the bidirectional transference of adipose fat and blood glucose from the liver, and are a major component of human skin oils. (Wikipedia) De novo biosynthesis of triglycerides is also known as the phosphatidic acid pathway, and it is mainly associated with the liver and adipose tissue. All membrane-localized enzymes are coloured dark green in the image. First, dihydroxyacetone phosphate (or glycerone phosphate) from glycolysis is used by the cytosolic enzyme glycerol-3-phosphate dehydrogenase [NAD(+)] to synthesize sn-glycerol 3-phosphate. Second, the mitochondrial outer membrane enzyme glycerol-3-phosphate acyltransferase esterifies an acyl-group to the sn-1 position of sn-glycerol 3-phosphate to form 1-acyl-sn-glycerol 3-phosphate (lysophosphatidic acid or LPA). The next three steps are localized to the endoplasmic reticulum membrane. The enzyme 1-acyl-sn-glycerol-3-phosphate acyltransferase converts LPA into phosphatidic acid (1,2-diacyl-sn-glycerol 3-phosphate) by esterifying an acyl-group to the sn-2 position of the glycerol backbone. Next, magnesium-dependent phosphatidate phosphatase catalyzes the conversion of phosphatidic acid into diacylglycerol. Last, the enzyme diacylglycerol O-acyltransferase synthesizes triacylglycerol from diacylglycerol and a fatty acyl-CoA.

## Reactions
1. NADH + Dihydroxyacetone phosphate + Hydrogen Ion => NAD + Glycerol 3-phosphate; catalysed by Glycerol-3-phosphate dehydrogenase [NAD(+)], cytoplasmic (GPD1)
2. Eicosanoyl-CoA + Glycerol 3-phosphate => Coenzyme A + LPA(20:0/0:0); catalysed by Glycerol-3-phosphate acyltransferase 1, mitochondrial (GPAM)
3. LPA(20:0/0:0) + Isotridecanoyl-CoA => Coenzyme A + PA(20:0/i-13:0); catalysed by 1-acyl-sn-glycerol-3-phosphate acyltransferase alpha (AGPAT1)
4. Water + PA(20:0/i-13:0) => DG(20:0/i-13:0/0:0) + Phosphate; catalysed by Phosphatidate phosphatase LPIN1 (LPIN1)
5. DG(20:0/i-13:0/0:0) + Pentadecanoyl-CoA => Coenzyme A + TG(20:0/i-13:0/15:0); catalysed by Diacylglycerol O-acyltransferase 1 (DGAT1)

## Linked pathways
Glycolysis via Dihydroxyacetone phosphate

## Proteins
Glycerol-3-phosphate acyltransferase 1, mitochondrial (GPAM, Q9HCL2); Glycerol-3-phosphate dehydrogenase [NAD(+)], cytoplasmic (GPD1, P21695); 1-acyl-sn-glycerol-3-phosphate acyltransferase alpha (AGPAT1, Q99943); Diacylglycerol O-acyltransferase 1 (DGAT1, O75907); Phosphatidate phosphatase LPIN1 (LPIN1, Q14693)

## Metabolites
Coenzyme A; DG(20:0/i-13:0/0:0); Dihydroxyacetone phosphate; Eicosanoyl-CoA; Glycerol 3-phosphate; Hydrogen Ion; Isotridecanoyl-CoA; LPA(20:0/0:0); NAD; NADH; PA(20:0/i-13:0); Pentadecanoyl-CoA; Phosphate; TG(20:0/i-13:0/15:0); Water

## References
PMID 18238778, PMID 21873652, PMID 16214399, PMID 8944226, PMID 24549054, PMID 7772607, PMID 14702039, PMID 17974005